Streptomycin biosynthesis in an organism or community that the file does not name
Subsystem of bin32.mdl (vicru93/Community-scale-metabolic-modelling-in-AD), a genome-scale metabolic model of an organism or community that the file does not name. It holds 6 reactions and 18 genes.
The model file names no subsystems; reactions are grouped by the subsystem or pathway that their identifiers have in BiGG, VMH, KEGG or MetaCyc, so a group may be only a fragment of its pathway.

reaction | equation | compartment | EC | gene rule | PMID
rxn01675_c0: dTTP:alpha-D-glucose-1-phosphate thymidylyltransferase | Glucose-1-phosphate + TTP -> PPi + dTDPglucose | cytosol | 2.7.7.24 | bin32_IDBA_re-assembly_contigs.fa_assembly.RAST.CDS.639_mRNA and bin32_IDBA_re-assembly_contigs.fa_assembly.RAST.CDS.639 | -
rxn01997_c0: dTDPglucose 4,6-hydro-lyase | dTDPglucose -> H2O + dTDP-4-oxo-6-deoxy-D-glucose | cytosol | 4.2.1.46 | bin32_IDBA_re-assembly_contigs.fa_assembly.RAST.CDS.1794 and bin32_IDBA_re-assembly_contigs.fa_assembly.RAST.CDS.1794_mRNA | -
rxn02000_c0: dTDP-4-dehydro-6-deoxy-D-glucose 3,5-epimerase | dTDP-4-oxo-6-deoxy-D-glucose <-> dTDP-4-oxo-L-rhamnose | cytosol | 5.1.3.13 | bin32_IDBA_re-assembly_contigs.fa_assembly.RAST.CDS.1795 and bin32_IDBA_re-assembly_contigs.fa_assembly.RAST.CDS.1795_mRNA | -
rxn00883_c0: 1D-myo-Inositol 3-phosphate phosphohydrolase | H2O + Inositol 3-phosphate -> Phosphate + L-Inositol | cytosol | 3.1.3.25 | bin32_IDBA_re-assembly_contigs.fa_assembly.RAST.CDS.1036_mRNA and bin32_IDBA_re-assembly_contigs.fa_assembly.RAST.CDS.1036 | -
rxn00879_c0: myo-Inositol:NAD+ 2-oxidoreductase | NAD + L-Inositol <-> NADH + H+ + 2-Inosose | cytosol | 1.1.1.18 | bin32_IDBA_re-assembly_contigs.fa_assembly.RAST.CDS.1915 and bin32_IDBA_re-assembly_contigs.fa_assembly.RAST.CDS.857 and bin32_IDBA_re-assembly_contigs.fa_assembly.RAST.CDS.1749_mRNA and bin32_IDBA_re-assembly_contigs.fa_assembly.RAST.CDS.1746_mRNA and bin32_IDBA_re-assembly_contigs.fa_assembly.RAST.CDS.1915_mRNA and bin32_IDBA_re-assembly_contigs.fa_assembly.RAST.CDS.1746 and bin32_IDBA_re-assembly_contigs.fa_assembly.RAST.CDS.1749 and bin32_IDBA_re-assembly_contigs.fa_assembly.RAST.CDS.857_mRNA | -
rxn00216_c0: ATP:D-glucose 6-phosphotransferase | ATP + D-Glucose <-> ADP + H+ + D-glucose-6-phosphate | cytosol | 2.7.1.1, 2.7.1.2 | bin32_IDBA_re-assembly_contigs.fa_assembly.RAST.CDS.1160 and bin32_IDBA_re-assembly_contigs.fa_assembly.RAST.CDS.1160_mRNA | -

Genes: bin32_IDBA_re-assembly_contigs.fa_assembly.RAST.CDS.1795, bin32_IDBA_re-assembly_contigs.fa_assembly.RAST.CDS.1795_mRNA, bin32_IDBA_re-assembly_contigs.fa_assembly.RAST.CDS.1794, bin32_IDBA_re-assembly_contigs.fa_assembly.RAST.CDS.1794_mRNA, bin32_IDBA_re-assembly_contigs.fa_assembly.RAST.CDS.1915, bin32_IDBA_re-assembly_contigs.fa_assembly.RAST.CDS.857, bin32_IDBA_re-assembly_contigs.fa_assembly.RAST.CDS.1749_mRNA, bin32_IDBA_re-assembly_contigs.fa_assembly.RAST.CDS.1746_mRNA, bin32_IDBA_re-assembly_contigs.fa_assembly.RAST.CDS.1915_mRNA, bin32_IDBA_re-assembly_contigs.fa_assembly.RAST.CDS.1746, bin32_IDBA_re-assembly_contigs.fa_assembly.RAST.CDS.1749, bin32_IDBA_re-assembly_contigs.fa_assembly.RAST.CDS.857_mRNA, bin32_IDBA_re-assembly_contigs.fa_assembly.RAST.CDS.639_mRNA, bin32_IDBA_re-assembly_contigs.fa_assembly.RAST.CDS.639, bin32_IDBA_re-assembly_contigs.fa_assembly.RAST.CDS.1036_mRNA, bin32_IDBA_re-assembly_contigs.fa_assembly.RAST.CDS.1036, bin32_IDBA_re-assembly_contigs.fa_assembly.RAST.CDS.1160, bin32_IDBA_re-assembly_contigs.fa_assembly.RAST.CDS.1160_mRNA